1309.331 (emmamglass/PATHGENN): D-Alanine metabolism
Organism: Streptococcus mutans
3 reactions and 4 genes.
The model file names no subsystems; reactions are grouped by the subsystem or pathway that their identifiers have in BiGG, VMH, KEGG or MetaCyc, so a group may be only a fragment of its pathway.
Gene identifiers with a prefix, such as smu:SMU_1834, appear to be sequence matches in KEGG and can belong to other species.

1. ALAR, EC 5.1.1.1
   L-Alanine ⇌ D-Alanine  (cytosol)
   Genes: smu:SMU_1834

2. D-Alanine:poly(ribitol phosphate) ligase (AMP-forming), EC 6.1.1.13
   D-Alanine + (Ribitol phosphate)n + ATP ⇌ O-D-Alanyl-poly(ribitol phosphate) + PPi + AMP + H+  (cytosol)
   Genes: smc:SmuNN2025_0428 or smu:SMU_1689

3. ALAALAr, EC 6.3.2.4
   ATP + 2 D-Alanine → ADP + Phosphate + H+ + Ala-Ala  (cytosol)
   Genes: smc:SmuNN2025_1379